# Cardiolipin Biosynthesis CL(i-12:0/13:0/13:0/14:0) (SMP0227842)

Organism: Homo sapiens
Category: Metabolite Pathway / Metabolic

## Description
Cardiolipin (CL) is an important component of the inner mitochondrial membrane where it constitutes about 20% of the total lipid composition. It is essential for the optimal function of numerous enzymes that are involved in mitochondrial energy metabolism (Wikipedia). Cardiolipin biosynthesis occurs mainly in the mitochondria, but there also exists an alternative synthesis route for CDP-diacylglycerol that takes place in the endoplasmic reticulum. This second route may supplement this pathway. All membrane-localized enzymes are coloured dark green in the image. First, dihydroxyacetone phosphate (or glycerone phosphate) from glycolysis is used by the cytosolic enzyme glycerol-3-phosphate dehydrogenase [NAD(+)] to synthesize sn-glycerol 3-phosphate. Second, the mitochondrial outer membrane enzyme glycerol-3-phosphate acyltransferase esterifies an acyl-group to the sn-1 position of sn-glycerol 3-phosphate to form 1-acyl-sn-glycerol 3-phosphate (lysophosphatidic acid or LPA). Third, the enzyme 1-acyl-sn-glycerol-3-phosphate acyltransferase converts LPA into phosphatidic acid (PA or 1,2-diacyl-sn-glycerol 3-phosphate) by esterifying an acyl-group to the sn-2 position of the glycerol backbone. PA is then transferred to the inner mitochondrial membrane to continue cardiolipin synthesis. Fourth, magnesium-dependent phosphatidate cytidylyltransferase catalyzes the conversion of PA into CDP-diacylglycerol. Fifth, CDP-diacylglycerol--glycerol-3-phosphate 3-phosphatidyltransferase synthesizes phosphatidylglycerophosphate (PGP). Sixth, phosphatidylglycerophosphatase and protein-tyrosine phosphatase dephosphorylates PGP to form phosphatidylglycerol (PG). Last, cardiolipin synthase catalyzes the synthesis of cardiolipin by transferring a phosphatidyl group from a second CDP-diacylglycerol to PG. It requires a divalent metal cation cofactor.

## Proteins
Glycerol-3-phosphate dehydrogenase [NAD(+)], cytoplasmic (GPD1, P21695); 1-Acyl-sn-glycerol-3-phosphate acyltransferase epsilon (AGPAT5, Q9NUQ2); Phosphatidate cytidylyltransferase 2 (CDS2, O95674); CDP-diacylglycerol--glycerol-3-phosphate 3-phosphatidyltransferase, mitochondrial (PGS1, Q32NB8); Phosphatidylglycerophosphatase and protein-tyrosine phosphatase 1 (PTPMT1, Q8WUK0); Cardiolipin synthase (CRLS1, Q9UJA2); Glycerol-3-phosphate acyltransferase

## Genes in the diagram
GPAM

## Metabolites
Coenzyme A; Cytidine monophosphate; Cytidine triphosphate; Dihydroxyacetone phosphate; Glycerol 3-phosphate; Hydrogen Ion; Isododecanoyl-CoA; LysoPA(i-12:0/0:0); NAD; NADH; PG(16:0/16:0); Phosphate; Pyrophosphate; Tridecanoyl-CoA; Water

## Reactions among these elements
1. Dihydroxyacetone phosphate + NADH => Glycerol 3-phosphate + NAD; enzyme: Glycerol-3-phosphate dehydrogenase [NAD(+)], cytoplasmic (GPD1)
2. Isododecanoyl-CoA + Glycerol 3-phosphate => Coenzyme A + LysoPA(i-12:0/0:0); enzyme: Glycerol-3-phosphate acyltransferase (GPAM)

## References
PMID 16678169, PMID 21173190, PMID 22409430, PMID 16460752, PMID 24549054, PMID 7772607, PMID 14702039, PMID 17974005